A KEGG organism pathway
Organism: Xanthomonas citri pv. citri NT17 (Prokaryotes > Bacteria > other Gammaproteobacteria > Xanthomonas)
The steps and any description are KEGG's general ones. This genome's genes are matched to them by orthology.

Reaction sequence 1:
1. L-Valine <=> 3-Methyl-2-oxobutanoic acid. L-Valine + 2-Oxoglutarate <=> 3-Methyl-2-oxobutanoic acid + L-Glutamate (R01214, EC 2.6.1.42). Catalysed by branched-chain amino acid aminotransferase: J169_01049.
2. 3-Methyl-2-oxobutanoic acid => 2-Dehydropantoate. 5,10-Methylenetetrahydrofolate + 3-Methyl-2-oxobutanoic acid + H2O <=> Tetrahydrofolate + 2-Dehydropantoate (R01226, EC 2.1.2.11). Catalysed by 3-methyl-2-oxobutanoate hydroxymethyltransferase: J169_01939.
3. 2-Dehydropantoate <=> (R)-Pantoate. (R)-Pantoate + NADP+ <=> 2-Dehydropantoate + NADPH + H+ (R02472, EC 1.1.1.169). Catalysed by 2-dehydropantoate 2-reductase: J169_04243.
4. New starting compound: L-Aspartate => beta-Alanine. L-Aspartate <=> beta-Alanine + CO2 (R00489, EC 4.1.1.11). Catalysed by aspartate 1-decarboxylase: J169_01941.
5. (R)-Pantoate + beta-Alanine => Pantothenate. ATP + (R)-Pantoate + beta-Alanine <=> AMP + Diphosphate + Pantothenate (R02473, EC 6.3.2.1). Catalysed by pantoate--beta-alanine ligase: J169_01940.

Reaction sequence 2:
1. Pantothenate => D-4'-Phosphopantothenate. ATP + Pantothenate <=> ADP + D-4'-Phosphopantothenate (R03018, EC 2.7.1.33). Catalysed by type III pantothenate kinase: J169_04193.
2. D-4'-Phosphopantothenate => (R)-4'-Phosphopantothenoyl-L-cysteine. CTP + D-4'-Phosphopantothenate + L-Cysteine <=> CMP + Diphosphate + (R)-4'-Phosphopantothenoyl-L-cysteine (R04231, EC 6.3.2.5). Catalysed by phosphopantothenoylcysteine decarboxylase / phosphopantothenate---cysteine ligase: J169_04090.
3. (R)-4'-Phosphopantothenoyl-L-cysteine => Pantetheine 4'-phosphate. (R)-4'-Phosphopantothenoyl-L-cysteine <=> Pantetheine 4'-phosphate + CO2 (R03269, EC 4.1.1.36). Catalysed by phosphopantothenoylcysteine decarboxylase / phosphopantothenate---cysteine ligase: J169_04090.
4. Pantetheine 4'-phosphate <=> Dephospho-CoA. ATP + Pantetheine 4'-phosphate <=> Diphosphate + Dephospho-CoA (R03035, EC 2.7.7.3). Catalysed by pantetheine-phosphate adenylyltransferase: J169_02701.
5. Dephospho-CoA => CoA. ATP + Dephospho-CoA <=> ADP + CoA (R00130, EC 2.7.1.24). Catalysed by dephospho-CoA kinase: J169_03431.

Further reactions:
  3-Aminopropanal => beta-Alanine. 3-Aminopropanal + NAD+ + H2O <=> beta-Alanine + NADH + H+ (R00904, EC 1.2.1.3). Catalysed by aldehyde dehydrogenase (NAD+): J169_04417, J169_01005.
  Pantetheine 4'-phosphate <=> Dephospho-CoA. Dephospho-CoA + H2O <=> Pantetheine 4'-phosphate + AMP (R03036, EC 3.6.1.9). Catalysed by nucleoside triphosphate diphosphatase: J169_03249.
  CoA + Apo-[acyl-carrier protein] => Acyl-carrier protein + Adenosine 3',5'-bisphosphate. CoA + Apo-[acyl-carrier protein] <=> Adenosine 3',5'-bisphosphate + Acyl-carrier protein (R01625, EC 2.7.8.-). Catalysed by 4'-phosphopantetheinyl transferase: J169_04344.
  Pyruvate => (S)-2-Acetolactate. (S)-2-Acetolactate + CO2 <=> 2 Pyruvate (R00226, EC 2.2.1.6). Catalysed by acetolactate synthase I/II/III large subunit: J169_03635; acetolactate synthase II small subunit: J169_03636.
  (S)-2-Acetolactate => (R)-2,3-Dihydroxy-3-methylbutanoate. (R)-2,3-Dihydroxy-3-methylbutanoate + NADP+ <=> (S)-2-Acetolactate + NADPH + H+ (R04439, EC 1.1.1.86). Catalysed by ketol-acid reductoisomerase: J169_03634.
  (R)-2,3-Dihydroxy-3-methylbutanoate => 3-Methyl-2-oxobutanoic acid. (R)-2,3-Dihydroxy-3-methylbutanoate <=> 3-Methyl-2-oxobutanoic acid + H2O (R04441, EC 4.2.1.9). Catalysed by dihydroxy-acid dehydratase: J169_00462.
  Pantetheine => Pantetheine 4'-phosphate. ATP + Pantetheine <=> ADP + Pantetheine 4'-phosphate (R02971, EC 2.7.1.33). Catalysed by type III pantothenate kinase: J169_04193.
  N-((R)-Pantothenoyl)-L-cysteine => (R)-4'-Phosphopantothenoyl-L-cysteine. ATP + N-((R)-Pantothenoyl)-L-cysteine <=> ADP + (R)-4'-Phosphopantothenoyl-L-cysteine (R04391, EC 2.7.1.33). Catalysed by type III pantothenate kinase: J169_04193.

Name of this pathway: Pantothenate and CoA biosynthesis - Xanthomonas citri pv. citri NT17
KEGG pathway xcn00770
Class: Metabolism > Metabolism of cofactors and vitamins

Modules complete in this genome:
  Valine/isoleucine biosynthesis, pyruvate => valine / 2-oxobutanoate => isoleucine (M00019)
  Pantothenate biosynthesis, valine/L-aspartate => pantothenate (M00119)
  Coenzyme A biosynthesis, pantothenate => CoA (M00120)
